# Inositol phosphate metabolism - Campylobacter jejuni subsp. jejuni YH001
KEGG pathway cjy00562
Organism: Campylobacter jejuni subsp. jejuni YH001 (Prokaryotes > Bacteria > Campylobacterota > Campylobacter)
Genes are placed on KEGG's reference pathway by orthology. The organism may not use every step.
Class: Metabolism > Carbohydrate metabolism

[Reactions]
- 1D-myo-Inositol 3-phosphate => myo-Inositol. 1D-myo-Inositol 3-phosphate + H2O <=> myo-Inositol + Orthophosphate (R01187, EC 3.1.3.25). Catalysed by myo-inositol-1(or 4)-monophosphatase: QZ67_00134.
- Inositol 1-phosphate => myo-Inositol. Inositol 1-phosphate + H2O <=> myo-Inositol + Orthophosphate (R01185, EC 3.1.3.25). Catalysed by myo-inositol-1(or 4)-monophosphatase: QZ67_00134.
- Glycerone phosphate => D-Glyceraldehyde 3-phosphate. D-Glyceraldehyde 3-phosphate <=> Glycerone phosphate (R01015, EC 5.3.1.1). Catalysed by triosephosphate isomerase (TIM): tpiA (QZ67_01536).
- myo-Inositol 4-phosphate => myo-Inositol. myo-Inositol 4-phosphate + H2O <=> myo-Inositol + Orthophosphate (R01186, EC 3.1.3.25). Catalysed by myo-inositol-1(or 4)-monophosphatase: QZ67_00134.
